Reactions with no subsystem in Achromobacter xylosoxidans (strain A8) (part 3 of 7)
Subsystem of Path2Models BMID000000141388, a genome-scale metabolic model of Achromobacter xylosoxidans (strain A8). It holds 916 reactions and 1013 genes.

260. MNXR37316_i, EC 2.3.1.41
   a 3-oxo-cis-Δ9-hexadecenoyl-[acp] + CO(2) + holo-[acyl-carrier protein] ⇌ a cis-Δ7-tetradecenoyl-[acp] + a malonyl-[acp]  (intracellular)

261. MNXR64009_i, EC 2.3.1.41
   a cis-delta17-C36:1-[acp] + a malonyl-[acp] ⇌ a cis-delta19-3-oxo-C38:1-[acp] + CO(2) + holo-[acyl-carrier protein]  (intracellular)
   Genes: MetaCyc_GJUB_1549_MONOMER

262. MNXR64012_i, EC 1.1.1.100
   H(+) + a cis-delta19-3-oxo-C38:1-[acp] + NADPH ⇌ a cis-delta19-3-hydroxyC38:1-[acp] + NADP(+)  (intracellular)

263. MNXR23892_i, EC 1.1.1.100
   H(+) + a 3-oxo-cis-vaccenoyl-[acp] + NADPH ⇌ a (R)-3-hydroxy-cis-vaccenoyl-[acp] + NADP(+)  (intracellular)

264. MNXR23893_i, EC 4.2.1.59
   a (R)-3-hydroxy-cis-vaccenoyl-[acp] ⇌ a cis-vaccen-2-enoyl-[acp] + H2O  (intracellular)

265. MNXR23894_i
   H(+) + a cis-vaccen-2-enoyl-[acp] + NADPH ⇌ a cis-vaccenoyl-[acp] + NADP(+)  (intracellular)

266. MNXR37890_i, EC 3.1.2.14
   H(+) + cis-vaccenate + holo-[acyl-carrier protein] ⇌ a cis-vaccenoyl-[acp] + H2O  (intracellular)

267. MNXR64031_i, EC 1.1.1.100
   H(+) + a cis,cis-delta13,25-3-oxo-C44:2-[acp] + NADPH ⇌ a cis,cis-delta13,25-3-hydroxyC44:2-[acp] + NADP(+)  (intracellular)
   Genes: MetaCyc_GJUB_259_MONOMER or MetaCyc_GJUB_1547_MONOMER or MetaCyc_GJUB_1697_MONOMER or MetaCyc_GJUB_1887_MONOMER or MetaCyc_GJUB_2346_MONOMER or MetaCyc_GJUB_3000_MONOMER or MetaCyc_GJUB_3433_MONOMER or MetaCyc_GJUB_4943_MONOMER or MetaCyc_GJUB_5472_MONOMER or MetaCyc_GJUB_6414_MONOMER

268. MNXR64043_i, EC 1.1.1.100
   H(+) + a cis-delta21-3-oxo-C40:1-[acp] + NADPH ⇌ a cis-delta21-3-hydroxyC40:1-[acp] + NADP(+)  (intracellular)

269. MNXR23882_i, EC 1.1.1.100
   H(+) + NADPH + a 3-oxo-palmitoyl-[acp] ⇌ an (R)-3-hydroxypalmitoyl-[acp] + NADP(+)  (intracellular)

270. MNXR20008_i, EC 4.2.1.59
   H2O + a trans hexadecenoyl-[acp] ⇌ an (R)-3-hydroxypalmitoyl-[acp]  (intracellular)

271. MNXR64021_i, EC 1.1.1.100
   H(+) + a cis-delta11-3-oxo-C30:1-[acp] + NADPH ⇌ a cis-delta11-3-hydroxyC30:1-[acp] + NADP(+)  (intracellular)

272. MNXR64035_i, EC 1.1.1.100
   H(+) + a cis-delta9-3-oxo-C28:1-[acp] + NADPH ⇌ a cis-delta9-3-hydroxyC28:1-[acp] + NADP(+)  (intracellular)

273. MNXR64079_i, EC 1.1.1.100
   H(+) + a cis,cis-delta17,29-3-oxo-C48:2-[acp] + NADPH ⇌ a cis,cis-delta17,29-3-hydroxyC48:2-[acp] + NADP(+)  (intracellular)
   Genes: MetaCyc_GJUB_259_MONOMER or MetaCyc_GJUB_1547_MONOMER or MetaCyc_GJUB_1697_MONOMER or MetaCyc_GJUB_1887_MONOMER or MetaCyc_GJUB_2346_MONOMER or MetaCyc_GJUB_3000_MONOMER or MetaCyc_GJUB_3433_MONOMER or MetaCyc_GJUB_4943_MONOMER or MetaCyc_GJUB_5472_MONOMER or MetaCyc_GJUB_6414_MONOMER

274. MNXR37828_i, EC 1.14.13.-
   3 H(+) + NADP(+) + divinyl protochlorophyllide a ⇌ NADPH + 131-oxo-magnesium-protoporphyrin IX 13-monomethyl ester  (intracellular)

275. MNXR37827_i, EC 1.14.13.-
   3 H(+) + NADP(+) + 131-oxo-magnesium-protoporphyrin IX 13-monomethyl ester ⇌ NADPH + 131-hydroxy-magnesium-protoporphyrin IX 13-monomethyl ester  (intracellular)

276. MNXR52397_i, EC 1.14.13.-
   H2O + NADPH + magnesium-protoporphyrin IX 13-monomethyl ester ⇌ 3 H(+) + NADP(+) + 131-hydroxy-magnesium-protoporphyrin IX 13-monomethyl ester  (intracellular)

277. 2-dehydro-D-gluconate:NADP+ 2-oxidoreductase, EC 1.1.1.274
   H(+) + NADPH + 2,5-didehydro-D-gluconate ⇌ NADP(+) + 2-dehydro-D-gluconate  (intracellular)
   Genes: MetaCyc_GJUB_268_MONOMER or MetaCyc_GJUB_2324_MONOMER

278. MNXR61626_i, EC 1.1.1.157
   H(+) + NADPH + acetoacetyl-CoA ⇌ (S)-3-hydroxybutanoyl-CoA(4-) + NADP(+)  (intracellular)
   Genes: MetaCyc_GJUB_405_MONOMER or MetaCyc_GJUB_4302_MONOMER or MetaCyc_GJUB_5947_MONOMER

279. MNXR62429_i, EC 1.1.1.35
   H(+) + NADH(2-) + acetoacetyl-CoA ⇌ (S)-3-hydroxybutanoyl-CoA(4-) + NAD(+)  (intracellular)

280. MNXR22918_i, EC 1.8.1.4
   H(+) + NADH(2-) + an [apo BCAA dehydrogenase E2 protein] N6-lipoyl-L-lysine ⇌ an [apo BCAA dehydrogenase E2 protein] N6-dihydrolipoyl-L-lysine + NAD(+)  (intracellular)

281. MNXR24110_i, EC 1.8.1.4
   H(+) + NADH(2-) + a [pyruvate dehydrogenase E2 protein] N6-lipoyl-L-lysine ⇌ a [pyruvate dehydrogenase E2 protein] N6-dihydrolipoyl-L-lysine + NAD(+)  (intracellular)

282. MNXR24111_i, EC 2.3.1.12
   CoA + a [pyruvate dehydrogenase E2 protein] N6-S-acetyldihydrolipoyl-L-lysine ⇌ a [pyruvate dehydrogenase E2 protein] N6-dihydrolipoyl-L-lysine + acetyl-CoA(4-)  (intracellular)
   Genes: MetaCyc_GJUB_2722_MONOMER or MetaCyc_GJUB_4898_MONOMER or MetaCyc_GJUB_5934_MONOMER

283. MNXR63113_i, EC 2.3.1.16
   CoA + 3-oxodecanoyl-CoA ⇌ acetyl-CoA(4-) + octanoyl-CoA(4-)  (intracellular)
   Genes: MetaCyc_GJUB_6584_MONOMER or MetaCyc_GJUB_4136_MONOMER

284. MNXR21332_i, EC 2.3.1.16
   CoA + 4-hydroxybenzoyl-acetyl-CoA ⇌ acetyl-CoA(4-) + 4-hydroxybenzoyl-CoA(4-)  (intracellular)
   Genes: MetaCyc_GJUB_6584_MONOMER or MetaCyc_GJUB_4136_MONOMER or MetaCyc_GJUB_2564_MONOMER or MetaCyc_GJUB_6613_MONOMER

285. MNXR62627_i, EC 2.3.1.16
   CoA + 3-oxohexanoyl-CoA ⇌ acetyl-CoA(4-) + butanoyl-CoA  (intracellular)
   Genes: MetaCyc_GJUB_6584_MONOMER or MetaCyc_GJUB_4136_MONOMER

286. MNXR22325_i, EC 2.3.1.16
   CoA + 3,22-dioxochol-4-en-24-oyl-CoA ⇌ acetyl-CoA(4-) + 3-oxo-23,24-bisnorchol-4-en-22-oyl-CoA  (intracellular)
   Genes: MetaCyc_GJUB_6584_MONOMER or MetaCyc_GJUB_4136_MONOMER or MetaCyc_GJUB_2564_MONOMER

287. Acetyl-CoA:kanamycin-B N6'-acetyltransferase, EC 2.3.1.82
   H(+) + CoA + N(6')-acetylkanamycin B(4+) ⇌ acetyl-CoA(4-) + kanamycin B(5+)  (intracellular)
   Genes: MetaCyc_GJUB_2534_MONOMER

288. MNXR63950_i, EC 2.3.1.16, 2.3.1.n11
   CoA + 3-oxo-5,6-dehydrosuberyl-CoA ⇌ acetyl-CoA(4-) + 2,3-dehydroadipyl-CoA  (intracellular)
   Genes: MetaCyc_GJUB_4136_MONOMER

289. MNXR63951_i, EC 4.2.1.17
   H2O + 2,3-dehydroadipyl-CoA ⇌ 3-hydroxyadipyl-CoA  (intracellular)
   Genes: MetaCyc_GJUB_6549_MONOMER or MetaCyc_GJUB_6561_MONOMER or MetaCyc_GJUB_6579_MONOMER or MetaCyc_GJUB_6587_MONOMER or MetaCyc_GJUB_399_MONOMER or MetaCyc_GJUB_400_MONOMER or MetaCyc_GJUB_586_MONOMER or MetaCyc_GJUB_1300_MONOMER or MetaCyc_GJUB_1691_MONOMER or MetaCyc_GJUB_1737_MONOMER or MetaCyc_GJUB_2406_MONOMER or MetaCyc_GJUB_2489_MONOMER or MetaCyc_GJUB_2623_MONOMER or MetaCyc_GJUB_2831_MONOMER or MetaCyc_GJUB_2844_MONOMER or MetaCyc_GJUB_3167_MONOMER or MetaCyc_GJUB_3208_MONOMER or MetaCyc_GJUB_3430_MONOMER or MetaCyc_GJUB_3881_MONOMER or MetaCyc_GJUB_3883_MONOMER or MetaCyc_GJUB_3951_MONOMER or MetaCyc_GJUB_3952_MONOMER or MetaCyc_GJUB_4119_MONOMER or MetaCyc_GJUB_4405_MONOMER or MetaCyc_GJUB_4413_MONOMER or MetaCyc_GJUB_4498_MONOMER or MetaCyc_GJUB_4519_MONOMER or MetaCyc_GJUB_4656_MONOMER or MetaCyc_GJUB_4772_MONOMER or MetaCyc_GJUB_4903_MONOMER or MetaCyc_GJUB_4907_MONOMER or MetaCyc_GJUB_4952_MONOMER or MetaCyc_GJUB_4954_MONOMER or MetaCyc_GJUB_5147_MONOMER or MetaCyc_GJUB_5400_MONOMER or MetaCyc_GJUB_5796_MONOMER or MetaCyc_GJUB_5905_MONOMER or MetaCyc_GJUB_6088_MONOMER or MetaCyc_GJUB_367_MONOMER or MetaCyc_GJUB_897_MONOMER or MetaCyc_GJUB_1768_MONOMER or MetaCyc_GJUB_4899_MONOMER

290. MNXR63203_i
   H(+) + 3-hydroxyadipyl-CoA ⇌ 3,6-lactone of 3-hydroxyadinyl-CoA + H2O  (intracellular)

291. MNXR63875_i, EC 6.4.1.2
   a biotinylated [BCCP dimer] + malonyl-CoA ⇌ a carboxylated-biotinylated [BCCP dimer] + acetyl-CoA(4-)  (intracellular)
   Genes: MetaCyc_GJUB_546_MONOMER or MetaCyc_GJUB_1528_MONOMER or MetaCyc_GJUB_4538_MONOMER

292. MNXR20175_i, EC 6.3.4.14
   H(+) + a carboxylated-biotinylated [BCCP dimer] + ADP + phosphate ⇌ ATP + bicarbonate + a biotinylated [BCCP dimer]  (intracellular)
   Genes: MetaCyc_GJUB_6586_MONOMER or MetaCyc_GJUB_5910_MONOMER or MetaCyc_GJUB_625_MONOMER or MetaCyc_GJUB_2197_MONOMER or MetaCyc_GJUB_4916_MONOMER

293. MNXR62331_i, EC 1.2.1.27
   H(+) + NADH(2-) + bicarbonate + propanoyl-CoA ⇌ CoA + H2O + NAD(+) + (S)-methylmalonate semialdehyde  (intracellular)

294. RXN-14056
   (R)-methylmalonate-semialdehyde ⇌ (S)-methylmalonate semialdehyde  (intracellular)

295. MNXR22917_i, EC 1.8.1.4
   H(+) + NADH(2-) + a [2-oxoglutarate dehydrogenase E2 protein] N6-lipoyl-L-lysine ⇌ a [2-oxoglutarate dehydrogenase E2 protein] N6-dihydrolipoyl-L-lysine + NAD(+)  (intracellular)

296. MNXR63852_i, EC 2.3.1.61
   H(+) + a [2-oxoglutarate dehydrogenase E2 protein] N6-dihydrolipoyl-L-lysine + succinyl-CoA ⇌ CoA + a [2-oxoglutarate dehydrogenase E2 protein] N6-S-succinyldihydrolipoyl-L-lysine  (intracellular)
   Genes: MetaCyc_GJUB_1646_MONOMER

297. MNXR19607_i, EC 1.2.4.2
   2 H(+) + a [2-oxoglutarate dehydrogenase E2 protein] N6-lipoyl-L-lysine + 2-oxoglutarate ⇌ a [2-oxoglutarate dehydrogenase E2 protein] N6-S-succinyldihydrolipoyl-L-lysine + CO(2)  (intracellular)
   Genes: MetaCyc_GJUB_4822_MONOMER or MetaCyc_GJUB_4881_MONOMER or MetaCyc_GJUB_1645_MONOMER

298. MNXR62608_i, EC 4.1.1.32
   CO(2) + phosphoenolpyruvate + IDP ⇌ ITP(3-) + oxaloacetate  (intracellular)
   Genes: MetaCyc_GJUB_2410_MONOMER

299. MNXR37177_i, EC 1.1.5.4
   a quinone + (S)-malate ⇌ a quinol + oxaloacetate  (intracellular)
   Genes: MetaCyc_GJUB_470_MONOMER or MetaCyc_GJUB_3476_MONOMER or MetaCyc_GJUB_3891_MONOMER or MetaCyc_GJUB_4160_MONOMER or MetaCyc_GJUB_5544_MONOMER

300. NADPH:quinone oxidoreductase, EC 1.6.5.10, 1.6.5.2
   H(+) + a quinone + NADPH ⇌ a quinol + NADP(+)  (intracellular)
   Genes: MetaCyc_GJUB_6570_MONOMER or MetaCyc_GJUB_1260_MONOMER or MetaCyc_GJUB_1278_MONOMER or MetaCyc_GJUB_2369_MONOMER or MetaCyc_GJUB_4868_MONOMER or MetaCyc_GJUB_5837_MONOMER

301. benzoyl-CoA,NADPH:oxygen oxidoreductase (2,3-hydroxylating), EC 1.14.12.21
   H(+) + benzoyl-CoA + dioxygen + NADPH ⇌ 2,3-dihydroxy-2,3-dihydrobenzoyl-CoA(4-) + NADP(+)  (intracellular)
   Genes: MetaCyc_GJUB_5031_MONOMER

302. D-Gluconate:NADP+ 5-oxidoreductase, EC 1.1.1.69
   H(+) + NADPH + 5-dehydro-D-gluconate ⇌ D-gluconate + NADP(+)  (intracellular)
   Genes: MetaCyc_GJUB_61_MONOMER or MetaCyc_GJUB_1890_MONOMER

303. MNXR63197_i
   H(+) + 3-oxo-3-phenylpropionyl-CoA + NADPH ⇌ 3-hydroxy-3-phenylpropionyl-CoA + NADP(+)  (intracellular)

304. MNXR22491_i
   H2O + (E)-cinnamoyl-CoA(4-) ⇌ 3-hydroxy-3-phenylpropionyl-CoA  (intracellular)

305. MNXR20300_i, EC 1.3.1.34
   H(+) + trans-Δ2, cis-Δ4-decadienoyl-CoA + NADPH ⇌ NADP(+) + trans-dec-2-enoyl-CoA  (intracellular)
   Genes: MetaCyc_GJUB_6578_MONOMER

306. MNXR22954_i, EC 1.3.1.34
   H(+) + NADP(+) + a trans-3-enoyl-CoA ⇌ a 2-trans-4-cis-dienoyl-CoA + NADPH  (intracellular)
   Genes: MetaCyc_GJUB_6578_MONOMER

307. MNXR22202_i, EC 1.3.1.34
   NADPH + a trans-2,trans-4-dienoyl-CoA ⇌ NADP(+) + a trans-3-enoyl-CoA  (intracellular)
   Genes: MetaCyc_GJUB_6578_MONOMER

308. MNXR22990_i, EC 1.3.1.34
   H(+) + NADPH + a trans-2,trans-4-dienoyl-CoA ⇌ a trans-2-enoyl-CoA + NADP(+)  (intracellular)
   Genes: MetaCyc_GJUB_6578_MONOMER

309. MNXR20332_i, EC 5.3.3.8
   a cis-3-enoyl-CoA ⇌ a trans-2-enoyl-CoA  (intracellular)
   Genes: MetaCyc_GJUB_4498_MONOMER

310. MNXR22911_i, EC 4.2.1.119
   H2O + a trans-2-enoyl-CoA ⇌ a (3R)-3-hydroxyacyl-CoA  (intracellular)
   Genes: MetaCyc_GJUB_6549_MONOMER or MetaCyc_GJUB_6561_MONOMER or MetaCyc_GJUB_6579_MONOMER or MetaCyc_GJUB_6587_MONOMER or MetaCyc_GJUB_399_MONOMER or MetaCyc_GJUB_400_MONOMER or MetaCyc_GJUB_586_MONOMER or MetaCyc_GJUB_1300_MONOMER or MetaCyc_GJUB_1691_MONOMER or MetaCyc_GJUB_1737_MONOMER or MetaCyc_GJUB_2406_MONOMER or MetaCyc_GJUB_2489_MONOMER or MetaCyc_GJUB_2623_MONOMER or MetaCyc_GJUB_2831_MONOMER or MetaCyc_GJUB_2844_MONOMER or MetaCyc_GJUB_3167_MONOMER or MetaCyc_GJUB_3208_MONOMER or MetaCyc_GJUB_3430_MONOMER or MetaCyc_GJUB_3881_MONOMER or MetaCyc_GJUB_3883_MONOMER or MetaCyc_GJUB_3951_MONOMER or MetaCyc_GJUB_3952_MONOMER or MetaCyc_GJUB_4119_MONOMER or MetaCyc_GJUB_4405_MONOMER or MetaCyc_GJUB_4413_MONOMER or MetaCyc_GJUB_4498_MONOMER or MetaCyc_GJUB_4519_MONOMER or MetaCyc_GJUB_4656_MONOMER or MetaCyc_GJUB_4772_MONOMER or MetaCyc_GJUB_4903_MONOMER or MetaCyc_GJUB_4907_MONOMER or MetaCyc_GJUB_4952_MONOMER or MetaCyc_GJUB_4954_MONOMER or MetaCyc_GJUB_5147_MONOMER or MetaCyc_GJUB_5400_MONOMER or MetaCyc_GJUB_5796_MONOMER or MetaCyc_GJUB_5905_MONOMER or MetaCyc_GJUB_6088_MONOMER

311. MNXR62894_i, EC 1.1.1.36
   H(+) + 3-oxo-fatty acyl-CoA(4-) + NADPH ⇌ NADP(+) + a (3R)-3-hydroxyacyl-CoA  (intracellular)
   Genes: MetaCyc_GJUB_6572_MONOMER or MetaCyc_GJUB_540_MONOMER or MetaCyc_GJUB_1381_MONOMER or MetaCyc_GJUB_1666_MONOMER or MetaCyc_GJUB_5665_MONOMER

312. MNXR20609_i, EC 5.1.2.3
   a (3R)-3-hydroxyacyl-CoA ⇌ a (3S)-3-hydroxyacyl-CoA  (intracellular)
   Genes: MetaCyc_GJUB_5395_MONOMER

313. MNXR61444_i, EC 1.1.1.211, 1.1.1.35
   H(+) + NADH(2-) + 3-oxo-fatty acyl-CoA(4-) ⇌ a (3S)-3-hydroxyacyl-CoA + NAD(+)  (intracellular)
   Genes: MetaCyc_GJUB_6583_MONOMER or MetaCyc_GJUB_3650_MONOMER or MetaCyc_GJUB_4500_MONOMER or MetaCyc_GJUB_4661_MONOMER or MetaCyc_GJUB_5395_MONOMER

314. MNXR20333_i, EC 4.2.1.17, 4.2.1.74
   H2O + a trans-2-enoyl-CoA ⇌ a (3S)-3-hydroxyacyl-CoA  (intracellular)
   Genes: MetaCyc_GJUB_6549_MONOMER or MetaCyc_GJUB_6561_MONOMER or MetaCyc_GJUB_6579_MONOMER or MetaCyc_GJUB_6587_MONOMER or MetaCyc_GJUB_399_MONOMER or MetaCyc_GJUB_400_MONOMER or MetaCyc_GJUB_586_MONOMER or MetaCyc_GJUB_1300_MONOMER or MetaCyc_GJUB_1691_MONOMER or MetaCyc_GJUB_1737_MONOMER or MetaCyc_GJUB_2406_MONOMER or MetaCyc_GJUB_2489_MONOMER or MetaCyc_GJUB_2623_MONOMER or MetaCyc_GJUB_2831_MONOMER or MetaCyc_GJUB_2844_MONOMER or MetaCyc_GJUB_3167_MONOMER or MetaCyc_GJUB_3208_MONOMER or MetaCyc_GJUB_3430_MONOMER or MetaCyc_GJUB_3881_MONOMER or MetaCyc_GJUB_3883_MONOMER or MetaCyc_GJUB_3951_MONOMER or MetaCyc_GJUB_3952_MONOMER or MetaCyc_GJUB_4119_MONOMER or MetaCyc_GJUB_4405_MONOMER or MetaCyc_GJUB_4413_MONOMER or MetaCyc_GJUB_4498_MONOMER or MetaCyc_GJUB_4519_MONOMER or MetaCyc_GJUB_4656_MONOMER or MetaCyc_GJUB_4772_MONOMER or MetaCyc_GJUB_4903_MONOMER or MetaCyc_GJUB_4907_MONOMER or MetaCyc_GJUB_4952_MONOMER or MetaCyc_GJUB_4954_MONOMER or MetaCyc_GJUB_5147_MONOMER or MetaCyc_GJUB_5400_MONOMER or MetaCyc_GJUB_5796_MONOMER or MetaCyc_GJUB_5905_MONOMER or MetaCyc_GJUB_6088_MONOMER or MetaCyc_GJUB_367_MONOMER or MetaCyc_GJUB_897_MONOMER or MetaCyc_GJUB_1768_MONOMER or MetaCyc_GJUB_4899_MONOMER

315. MNXR61625_i
   CoA + 2-oxoglutarate + NAD(+) ⇌ NADH(2-) + CO(2) + succinyl-CoA  (intracellular)
   Genes: MetaCyc_GJUB_1645_MONOMER

316. MNXR63656_i, EC 2.8.3.7
   itaconate(2-) + succinyl-CoA ⇌ itaconyl-CoA(5-) + succinate(2-)  (intracellular)

317. Itaconate:CoA ligase (GDP-forming), EC 6.2.1.4
   H(+) + CoA + itaconate(2-) + GTP ⇌ itaconyl-CoA(5-) + GDP(2-) + phosphate  (intracellular)

318. MNXR55552_i, EC 2.7.6.5
   H(+) + guanosine 3',5'-bis(diphosphate) + AMP ⇌ ATP + GDP(2-)  (intracellular)
   Genes: MetaCyc_GJUB_1523_MONOMER

319. MNXR55553_i, EC 3.2.1.-
   H(+) + H2O + GDP-alpha-D-mannose ⇌ H(+) + D-mannopyranose + GDP(2-)  (intracellular)
   Genes: MetaCyc_GJUB_4480_MONOMER

320. MNXR63988_i, EC 1.17.4.-
   H2O + dGDP + an oxidized NrdH glutaredoxin-like protein ⇌ GDP(2-) + a reduced NrdH glutaredoxin-like protein  (intracellular)

321. MNXR62119_i, EC 1.17.4.-
   CDP + an oxidized NrdH glutaredoxin-like protein ⇌ H2O + dCDP + a reduced NrdH glutaredoxin-like protein  (intracellular)

322. MNXR63986_i, EC 1.17.4.-
   UDP + a reduced NrdH glutaredoxin-like protein ⇌ H2O + dUDP + an oxidized NrdH glutaredoxin-like protein  (intracellular)

323. MNXR63987_i, EC 1.17.4.-
   H2O + dADP + an oxidized NrdH glutaredoxin-like protein ⇌ ADP + a reduced NrdH glutaredoxin-like protein  (intracellular)

324. MNXR62144_i, EC 2.8.3.6
   succinate(2-) + 4-methyl-3-oxoadipyl-CoA ⇌ 4-methyl-3-oxoadipate + succinyl-CoA  (intracellular)
   Genes: MetaCyc_GJUB_2194_MONOMER or MetaCyc_GJUB_2195_MONOMER or MetaCyc_GJUB_4663_MONOMER or MetaCyc_GJUB_4664_MONOMER or MetaCyc_GJUB_5056_MONOMER or MetaCyc_GJUB_5057_MONOMER or MetaCyc_GJUB_5407_MONOMER or MetaCyc_GJUB_5408_MONOMER or MetaCyc_GJUB_5951_MONOMER or MetaCyc_GJUB_5952_MONOMER

325. MNXR61879_i, EC 2.3.1.109
   H(+) + CoA + N(2)-(3-carboxylatopropionyl)-L-arginine(1-) ⇌ L-argininium(1+) + succinyl-CoA  (intracellular)

326. MNXR62033_i, EC 5.4.99.2
   (R)-methylmalonyl-CoA ⇌ succinyl-CoA  (intracellular)
   Genes: MetaCyc_GJUB_6089_MONOMER or MetaCyc_GJUB_6090_MONOMER

327. MNXR61631_i, EC 2.8.3.6
   3-oxoadipate + succinyl-CoA ⇌ 3-oxoadipyl-CoA(5-) + succinate(2-)  (intracellular)
   Genes: MetaCyc_GJUB_2194_MONOMER or MetaCyc_GJUB_2195_MONOMER or MetaCyc_GJUB_4663_MONOMER or MetaCyc_GJUB_4664_MONOMER or MetaCyc_GJUB_5056_MONOMER or MetaCyc_GJUB_5057_MONOMER or MetaCyc_GJUB_5407_MONOMER or MetaCyc_GJUB_5408_MONOMER or MetaCyc_GJUB_5951_MONOMER or MetaCyc_GJUB_5952_MONOMER

328. MNXR63213_i, EC 2.3.1.174
   CoA + 3-oxoadipyl-CoA(5-) ⇌ acetyl-CoA(4-) + succinyl-CoA  (intracellular)
   Genes: MetaCyc_GJUB_6584_MONOMER or MetaCyc_GJUB_4136_MONOMER

329. MNXR64187_i, EC 6.2.1.5
   ADP + phosphate + succinyl-CoA ⇌ CoA + succinate(2-) + ATP  (intracellular)
   Genes: MetaCyc_GJUB_1876_MONOMER or MetaCyc_GJUB_1877_MONOMER

330. MNXR3074_i, EC 4.1.3.1
   D-threo-isocitrate(3-) ⇌ succinate(2-) + glyoxylate  (intracellular)
   Genes: MetaCyc_GJUB_6013_MONOMER or MetaCyc_GJUB_4372_MONOMER

331. MNXR61630_i, EC 2.8.3.5
   3-oxo monocarboxylic acid + succinyl-CoA ⇌ 3-oxo-fatty acyl-CoA(4-) + succinate(2-)  (intracellular)
   Genes: MetaCyc_GJUB_6563_MONOMER or MetaCyc_GJUB_6564_MONOMER or MetaCyc_GJUB_1595_MONOMER or MetaCyc_GJUB_1596_MONOMER

332. MNXR64155_i, EC 2.8.3.5
   acetoacetate + succinyl-CoA ⇌ succinate(2-) + acetoacetyl-CoA  (intracellular)
   Genes: MetaCyc_GJUB_6563_MONOMER or MetaCyc_GJUB_6564_MONOMER or MetaCyc_GJUB_1595_MONOMER or MetaCyc_GJUB_1596_MONOMER

333. MNXR61623_i, EC 2.8.3.9
   acetoacetate + butanoyl-CoA ⇌ butyrate + acetoacetyl-CoA  (intracellular)
   Genes: MetaCyc_GJUB_1596_MONOMER

334. MNXR63284_i, EC 1.1.1.36
   H(+) + NADPH + acetoacetyl-CoA ⇌ (R)-3-hydroxybutanoyl-CoA(4-) + NADP(+)  (intracellular)
   Genes: MetaCyc_GJUB_6572_MONOMER or MetaCyc_GJUB_540_MONOMER or MetaCyc_GJUB_1381_MONOMER or MetaCyc_GJUB_1666_MONOMER or MetaCyc_GJUB_5665_MONOMER

335. MNXR63991_i, EC 2.3.1.-
   CoA + a poly-β-hydroxybutyrate ⇌ (R)-3-hydroxybutanoyl-CoA(4-) + a poly-β-hydroxybutyrate  (intracellular)
   Genes: MetaCyc_GJUB_1665_MONOMER

336. MNXR62624_i, EC 1.1.1.36
   H(+) + β-ketovaleryl-CoA + NADPH ⇌ (R)-3-hydroxyvaleryl-CoA + NADP(+)  (intracellular)
   Genes: MetaCyc_GJUB_6572_MONOMER or MetaCyc_GJUB_540_MONOMER or MetaCyc_GJUB_1381_MONOMER or MetaCyc_GJUB_1666_MONOMER or MetaCyc_GJUB_5665_MONOMER

337. reduced-riboflavin:NADP+ oxidoreductase, EC 1.5.1.30, 1.5.1.41
   2 H(+) + riboflavin + NADPH ⇌ H(+) + reduced riboflavin + NADP(+)  (intracellular)
   Genes: MetaCyc_GJUB_307_MONOMER or MetaCyc_GJUB_2951_MONOMER or MetaCyc_GJUB_3214_MONOMER or MetaCyc_GJUB_4574_MONOMER or MetaCyc_GJUB_5483_MONOMER

338. RXN-13774
   5-dehydro-L-gluconate: C6H9O7 + NADPH + H(+) ⇌ D-idonate: C6H11O7 + NADP(+)  (intracellular)

339. MNXR24381_i, EC 1.3.1.-
   a (1'-hydroxy-3',5'-dioxo-2'-(3''-oxobutanoyl)cyclohexyl)-3,5-dioxohexanethioate-[PKS-acp] + NADPH ⇌ a (1',5'-dihydroxy-3'-oxo-2'-(3''-oxobutanoyl)cyclohexyl)-3,5-dioxohexanethioate-[PKS-acp] + NADP(+)  (intracellular)
   Genes: MetaCyc_GJUB_426_MONOMER or MetaCyc_GJUB_1565_MONOMER or MetaCyc_GJUB_3573_MONOMER or MetaCyc_GJUB_4402_MONOMER or MetaCyc_GJUB_4871_MONOMER or MetaCyc_GJUB_5166_MONOMER

340. MNXR62516_i, EC 1.2.1.-
   H(+) + H(+) + apo-4'-lycopenoate + NADPH ⇌ apo-4'-lycopenal + H2O + NADP(+)  (intracellular)
   Genes: MetaCyc_GJUB_2611_MONOMER or MetaCyc_GJUB_4153_MONOMER or MetaCyc_GJUB_4716_MONOMER or MetaCyc_GJUB_5412_MONOMER or MetaCyc_GJUB_5474_MONOMER or MetaCyc_GJUB_6097_MONOMER or MetaCyc_GJUB_6483_MONOMER

341. RXN-14023
   glycolaldehyde + H(+) + NADPH ⇌ ethylene glycol + NADP(+)  (intracellular)
   Genes: MetaCyc_GJUB_2611_MONOMER or MetaCyc_GJUB_4153_MONOMER or MetaCyc_GJUB_4716_MONOMER or MetaCyc_GJUB_5412_MONOMER or MetaCyc_GJUB_5474_MONOMER or MetaCyc_GJUB_6097_MONOMER or MetaCyc_GJUB_6483_MONOMER

342. RXN-14050
   1-pyrroline-3-hydroxy-5-carboxylate + NADP(+) + 2 H2O ⇌ NADPH + H(+) + 4-hydroxy-L-glutamate: C5H8NO5  (intracellular)
   Genes: MetaCyc_GJUB_4126_MONOMER

343. RXN-14014
   (4S)-4-hydroxy-2,3,4,5-tetrahydro-(2S)-dipicolinate + NADPH + H(+) ⇌ (S)-2,3,4,5-tetrahydrodipicolinate(2-) + NADP(+) + H2O  (intracellular)
   Genes: MetaCyc_GJUB_1162_MONOMER

344. primary_alcohol:NADP+ oxidoreductase, EC 1.1.1.2, 1.1.1.71
   H(+) + aldehyde + NADPH ⇌ NADP(+) + a primary alcohol  (intracellular)
   Genes: MetaCyc_GJUB_3892_MONOMER or MetaCyc_GJUB_4581_MONOMER or MetaCyc_GJUB_4855_MONOMER or MetaCyc_GJUB_5475_MONOMER or MetaCyc_GJUB_5681_MONOMER or MetaCyc_GJUB_6098_MONOMER or MetaCyc_GJUB_6482_MONOMER

345. phosphate-monoester phosphohydrolase, EC 3.1.3.1, 3.1.3.2
   a primary alcohol + phosphate ⇌ phosphate monoester (0) + H2O  (intracellular)
   Genes: MetaCyc_GJUB_3218_MONOMER

346. MNXR61891_i, EC 3.2.1.31
   acceptor beta-D-glucuronoside + H2O ⇌ a primary alcohol + D-glucuronate  (intracellular)

347. alkane,reduced-flavoprotein:oxygen oxidoreductase (RH-hydroxylating), EC 1.14.14.1
   H2O + an oxidized flavoprotein + a primary alcohol ⇌ a reduced flavoprotein + A + dioxygen  (intracellular)
   Genes: MetaCyc_GJUB_1591_MONOMER or MetaCyc_GJUB_3286_MONOMER or MetaCyc_GJUB_3542_MONOMER or MetaCyc_GJUB_4967_MONOMER

348. chloride:hydrogen-peroxide oxidoreductase, EC 1.11.1.10, 1.11.1.-
   2 H2O + chloride salt ⇌ H(+) + hydrogen peroxide + A + Cl(-)  (intracellular)
   Genes: MetaCyc_GJUB_446_MONOMER

349. MNXR61712_i, EC 3.2.1.52
   an N-acetyl-β-D-hexosaminide + H2O ⇌ an N-acetyl-β-D-hexosamine + A  (intracellular)
   Genes: MetaCyc_GJUB_4378_MONOMER

350. MNXR61974_i, EC 2.5.1.18
   H(+) + 2,4-dinitrophenyl-S-glutathione + Cl(-) ⇌ 1-chloro-2,4-dinitrobenzene + glutathione  (intracellular)
   Genes: MetaCyc_GJUB_175_MONOMER or MetaCyc_GJUB_520_MONOMER or MetaCyc_GJUB_1279_MONOMER or MetaCyc_GJUB_1922_MONOMER or MetaCyc_GJUB_2378_MONOMER or MetaCyc_GJUB_2863_MONOMER or MetaCyc_GJUB_3174_MONOMER or MetaCyc_GJUB_3303_MONOMER or MetaCyc_GJUB_3645_MONOMER or MetaCyc_GJUB_4240_MONOMER or MetaCyc_GJUB_4348_MONOMER or MetaCyc_GJUB_4734_MONOMER or MetaCyc_GJUB_4848_MONOMER or MetaCyc_GJUB_5102_MONOMER or MetaCyc_GJUB_5108_MONOMER or MetaCyc_GJUB_5369_MONOMER or MetaCyc_GJUB_5463_MONOMER or MetaCyc_GJUB_5468_MONOMER or MetaCyc_GJUB_5498_MONOMER or MetaCyc_GJUB_5682_MONOMER or MetaCyc_GJUB_5824_MONOMER or MetaCyc_GJUB_6370_MONOMER or MetaCyc_GJUB_3305_MONOMER or MetaCyc_GJUB_5847_MONOMER

351. MNXR63158_i, EC 2.5.1.18
   glutathione + 4-hydroxynon-2-enal ⇌ 4-hydroxy-2-nonenal-glutathione conjugate  (intracellular)
   Genes: MetaCyc_GJUB_175_MONOMER or MetaCyc_GJUB_520_MONOMER or MetaCyc_GJUB_1279_MONOMER or MetaCyc_GJUB_1922_MONOMER or MetaCyc_GJUB_2378_MONOMER or MetaCyc_GJUB_2863_MONOMER or MetaCyc_GJUB_3174_MONOMER or MetaCyc_GJUB_3303_MONOMER or MetaCyc_GJUB_3645_MONOMER or MetaCyc_GJUB_4240_MONOMER or MetaCyc_GJUB_4348_MONOMER or MetaCyc_GJUB_4734_MONOMER or MetaCyc_GJUB_4848_MONOMER or MetaCyc_GJUB_5102_MONOMER or MetaCyc_GJUB_5108_MONOMER or MetaCyc_GJUB_5369_MONOMER or MetaCyc_GJUB_5463_MONOMER or MetaCyc_GJUB_5468_MONOMER or MetaCyc_GJUB_5498_MONOMER or MetaCyc_GJUB_5682_MONOMER or MetaCyc_GJUB_5824_MONOMER or MetaCyc_GJUB_6370_MONOMER or MetaCyc_GJUB_3305_MONOMER or MetaCyc_GJUB_5847_MONOMER

352. MNXR63159_i, EC 3.4.19.9
   H2O + 4-hydroxy-2-nonenal-glutathione conjugate ⇌ L-glutamate + 4-hydroxy-2-nonenal-[Cys-Gly] conjugate  (intracellular)

353. MNXR63160_i, EC 3.4.11.2
   H2O + 4-hydroxy-2-nonenal-[Cys-Gly] conjugate ⇌ glycine + 4-hydroxy-2-nonenal-[L-Cys] conjugate  (intracellular)
   Genes: MetaCyc_GJUB_1905_MONOMER

354. MNXR36124_i, EC 3.4.11.2
   S-alkyl-L-cysteine + glycine ⇌ a [Cys-Gly]-S-conjugate + H2O  (intracellular)
   Genes: MetaCyc_GJUB_1905_MONOMER

355. MNXR35949_i, EC 3.4.19.9
   H2O + a glutathione-toxin conjugate ⇌ a [Cys-Gly]-S-conjugate + L-glutamate  (intracellular)
   Genes: MetaCyc_GJUB_758_MONOMER or MetaCyc_GJUB_1450_MONOMER or MetaCyc_GJUB_4697_MONOMER or MetaCyc_GJUB_5084_MONOMER or MetaCyc_GJUB_5788_MONOMER

356. MNXR61606_i, EC 2.6.1.57
   2-oxoglutarate + aromatic amino acid ⇌ L-glutamate + an aromatic oxo-acid  (intracellular)
   Genes: MetaCyc_GJUB_3967_MONOMER or MetaCyc_GJUB_5794_MONOMER

357. MNXR62712_i, EC 2.6.1.-
   H(+) + 2-oxoglutarate + an aminated amine donor ⇌ L-glutamate + a deaminated amine donor  (intracellular)

358. dTDP-4-amino-4,6-dideoxy-D-galactose:2-oxoglutarate aminotransferase, EC 2.6.1.-, 2.6.1.59
   dTDP-4-amino-4,6-dideoxy-D-galactose + 2-oxoglutarate ⇌ dTDP-4-dehydro-6-deoxy-alpha-D-glucose + L-glutamate  (intracellular)
   Genes: MetaCyc_GJUB_6288_MONOMER

359. MNXR63924_i, EC 2.4.1.-
   2 H(+) + diphosphate(3-) + AMP + glutamyl-queuosine at position 34 of a tRNAAsp ⇌ ATP + L-glutamate + queuosine at position 34 of a tRNAAsp  (intracellular)
   Genes: MetaCyc_GJUB_67_MONOMER

360. MNXR63614_i, EC 6.3.5.11
   2 H2O + 2 ATP + 2 L-glutamine zwitterion + cobyrinate ⇌ 3 H(+) + 2 ADP + 2 L-glutamate + 2 phosphate + cob(II)yrinic acid a,c diamide(4-)  (intracellular)
   Genes: MetaCyc_GJUB_6785_MONOMER

361. L-Lysine:2-oxoglutarate 6-aminotransferase, EC 2.6.1.36
   2-oxoglutarate + L-lysinium(1+) ⇌ allysine zwitterion + L-glutamate  (intracellular)

362. MNXR20389_i, EC 1.4.4.2
   glycine + a [glycine-cleavage complex H protein] N6-lipoyl-L-lysine ⇌ a [glycine-cleavage complex H protein] N6-aminomethyldihydrolipoyl-L-lysine + CO(2)  (intracellular)
   Genes: MetaCyc_GJUB_5634_MONOMER

363. MNXR62871_i, EC 4.1.1.-
   H(+) + 3-oxo monocarboxylic acid ⇌ CO(2) + methyl ketone  (intracellular)

364. MNXR63219_i
   H(+) + a 2(R)-hydroperoxy fatty acid ⇌ CO(2) + H2O + fatty aldehyde  (intracellular)

365. MNXR64148_i, EC 1.2.1.-
   H2O + fatty aldehyde + NAD(+) ⇌ 2 H(+) + NADH(2-) + a straight chain 2,3,4-saturated fatty acid  (intracellular)

366. MNXR64149_i, EC 6.2.1.-
   diphosphate(3-) + AMP + a straight chain 2,3,4-saturated fatty acyl CoA ⇌ CoA + ATP + a straight chain 2,3,4-saturated fatty acid  (intracellular)

367. MNXR4977_i, EC 1.1.1.58
   H(+) + NADH(2-) + D-tagaturonate ⇌ D-altronate + NAD(+)  (intracellular)
   Genes: MetaCyc_GJUB_5545_MONOMER

368. 4-(phosphonooxy)threonine:NAD oxidoreductase, EC 1.1.1.262
   NADH(2-) + 3-ammonio-2-oxopropyl phosphate(1-) + CO(2) ⇌ 4-(phosphonooxy)-L-threonine + NAD(+)  (intracellular)
   Genes: MetaCyc_GJUB_1844_MONOMER or MetaCyc_GJUB_4353_MONOMER or MetaCyc_GJUB_4511_MONOMER

369. MNXR37188_i, EC 1.1.1.57
   H(+) + NADH(2-) + keto-D-fructuronate ⇌ D-mannonate + NAD(+)  (intracellular)
   Genes: MetaCyc_GJUB_5545_MONOMER

370. RXN-13773
   L-gluconate: C6H11O7 + NAD(+) ⇌ 5-dehydro-L-gluconate: C6H9O7 + NADH(2-) + H(+)  (intracellular)

371. RXN-13771
   L-glucose + NAD(+) ⇌ L-glucono-1,5-lactone: C6H10O6 + NADH(2-) + H(+)  (intracellular)

372. MNXR63156_i, EC 1.2.1.10
   H(+) + NADH(2-) + isobutyryl-CoA ⇌ CoA + isobutyraldehyde + NAD(+)  (intracellular)
   Genes: MetaCyc_GJUB_4308_MONOMER

373. MNXR22886_i, EC 4.1.1.72
   H(+) + 3-methyl-2-oxobutanoate ⇌ CO(2) + isobutyraldehyde  (intracellular)

374. MNXR22890_i, EC 1.1.1.1
   H(+) + NADH(2-) + isobutyraldehyde ⇌ isobutanol + NAD(+)  (intracellular)
   Genes: MetaCyc_GJUB_3892_MONOMER or MetaCyc_GJUB_4581_MONOMER or MetaCyc_GJUB_4855_MONOMER or MetaCyc_GJUB_5475_MONOMER or MetaCyc_GJUB_5681_MONOMER or MetaCyc_GJUB_6098_MONOMER or MetaCyc_GJUB_6482_MONOMER or MetaCyc_GJUB_280_MONOMER or MetaCyc_GJUB_3801_MONOMER or MetaCyc_GJUB_5019_MONOMER

375. MNXR37719_i, EC 1.5.1.-
   5,6,7,8-tetrahydrobiopterin + NAD(+) ⇌ H(+) + NADH(2-) + 7,8-dihydrobiopterin  (intracellular)

376. MNXR37718_i, EC 4.2.1.96
   4a-hydroxytetrahydrobiopterin ⇌ H2O + 7,8-dihydrobiopterin  (intracellular)
   Genes: MetaCyc_GJUB_859_MONOMER

377. MNXR22320_i, EC 1.1.1.35
   H(+) + NADH(2-) + 3,24-dioxocholest-4-en-26-oyl-CoA ⇌ NAD(+) + 24-hydroxy-3-oxocholest-4-en-26-oyl-CoA  (intracellular)
   Genes: MetaCyc_GJUB_6583_MONOMER or MetaCyc_GJUB_3650_MONOMER or MetaCyc_GJUB_4500_MONOMER or MetaCyc_GJUB_4661_MONOMER or MetaCyc_GJUB_5395_MONOMER

378. MNXR22345_i, EC 1.1.1.35
   H(+) + NADH(2-) + 3-[(3aS,4S,5R,7aS)-5-hydroxy-7a-methyl-1-oxo-octahydro-1H-inden-4-yl]-3-oxopropanoyl-CoA ⇌ NAD(+) + 3-[(3aS,4S,5R,7aS)-5-hydroxy-7a-methyl-1-oxo-octahydro-1H-inden-4-yl]-3-hydroxypropanoyl-CoA  (intracellular)
   Genes: MetaCyc_GJUB_6583_MONOMER or MetaCyc_GJUB_3650_MONOMER or MetaCyc_GJUB_4500_MONOMER or MetaCyc_GJUB_4661_MONOMER or MetaCyc_GJUB_5395_MONOMER

379. MNXR22344_i, EC 4.2.1.-
   H2O + (2E)-3-[(3aS,4S,5R,7aS)-5-hydroxy-7a-methyl-1-oxo-octahydro-1H-inden-4-yl]prop-2-enoyl-CoA ⇌ 3-[(3aS,4S,5R,7aS)-5-hydroxy-7a-methyl-1-oxo-octahydro-1H-inden-4-yl]-3-hydroxypropanoyl-CoA  (intracellular)

380. MNXR62610_i, EC 1.1.1.35
   H(+) + NADH(2-) + 3-oxodecanoyl-CoA ⇌ (S)-3-hydroxydecanoyl-CoA + NAD(+)  (intracellular)

381. MNXR62629_i, EC 1.1.1.35
   H(+) + NADH(2-) + 3-oxohexanoyl-CoA ⇌ (S)-3-hydroxyhexanoyl-CoA + NAD(+)  (intracellular)

382. MNXR21331_i, EC 1.1.1.35
   H(+) + NADH(2-) + 4-hydroxybenzoyl-acetyl-CoA ⇌ 3-(4-hydroxyphenyl)-3-hydroxy-propionyl-CoA + NAD(+)  (intracellular)
   Genes: MetaCyc_GJUB_6583_MONOMER or MetaCyc_GJUB_3650_MONOMER or MetaCyc_GJUB_4500_MONOMER or MetaCyc_GJUB_4661_MONOMER or MetaCyc_GJUB_5395_MONOMER